preQ0 biosynthesis in Streptococcus vestibularis ATCC 49124
Subsystem of Generated by homology with MetaCyc database (JunGeng/Microbiota-D3), a genome-scale metabolic model of Streptococcus vestibularis ATCC 49124. It holds 3 reactions and 3 genes.

1. GTP cyclohydrolase;GTP cyclohydrolase I (GTP-CYCLOHYDRO-I-RXN), EC 3.5.4.16
   GTP + H2O → 7,8-dihydroneopterin 3'-triphosphate + formate + H+  (system)
   Genes: WP_002884345.1

2. 7-carboxy-7-deazaguanine synthase (RXN0-6575), EC 4.3.99.3
   6-carboxy-5,6,7,8-tetrahydropterin + H+ → ammonium + 7-carboxy-7-deazaguanine  (system)
   Genes: WP_003097376.1

3. 7-cyano-7-deazaguanine synthase (RXN-12093), EC 6.3.4.20
   ammonium + ATP + 7-carboxy-7-deazaguanine → preQ0 + ADP + H+ + phosphate + H2O  (system)
   Genes: WP_003097381.1